# Cardiolipin Biosynthesis CL(18:4(6Z,9Z,12Z,15Z)/16:0/20:4(5Z,8Z,11Z,14Z)/14:0) (SMP0219171)

Organism: Homo sapiens
Category: Metabolite Pathway / Metabolic

## Description
Cardiolipin (CL) is an important component of the inner mitochondrial membrane where it constitutes about 20% of the total lipid composition. It is essential for the optimal function of numerous enzymes that are involved in mitochondrial energy metabolism (Wikipedia). Cardiolipin biosynthesis occurs mainly in the mitochondria, but there also exists an alternative synthesis route for CDP-diacylglycerol that takes place in the endoplasmic reticulum. This second route may supplement this pathway. All membrane-localized enzymes are coloured dark green in the image. First, dihydroxyacetone phosphate (or glycerone phosphate) from glycolysis is used by the cytosolic enzyme glycerol-3-phosphate dehydrogenase [NAD(+)] to synthesize sn-glycerol 3-phosphate. Second, the mitochondrial outer membrane enzyme glycerol-3-phosphate acyltransferase esterifies an acyl-group to the sn-1 position of sn-glycerol 3-phosphate to form 1-acyl-sn-glycerol 3-phosphate (lysophosphatidic acid or LPA). Third, the enzyme 1-acyl-sn-glycerol-3-phosphate acyltransferase converts LPA into phosphatidic acid (PA or 1,2-diacyl-sn-glycerol 3-phosphate) by esterifying an acyl-group to the sn-2 position of the glycerol backbone. PA is then transferred to the inner mitochondrial membrane to continue cardiolipin synthesis. Fourth, magnesium-dependent phosphatidate cytidylyltransferase catalyzes the conversion of PA into CDP-diacylglycerol. Fifth, CDP-diacylglycerol--glycerol-3-phosphate 3-phosphatidyltransferase synthesizes phosphatidylglycerophosphate (PGP). Sixth, phosphatidylglycerophosphatase and protein-tyrosine phosphatase dephosphorylates PGP to form phosphatidylglycerol (PG). Last, cardiolipin synthase catalyzes the synthesis of cardiolipin by transferring a phosphatidyl group from a second CDP-diacylglycerol to PG. It requires a divalent metal cation cofactor.

## Reactions among these elements
1. Dihydroxyacetone phosphate + NADH => Glycerol 3-phosphate + NAD; catalyst: Glycerol-3-phosphate dehydrogenase [NAD(+)], cytoplasmic (GPD1)
2. Stearidonoyl-CoA + Glycerol 3-phosphate => Coenzyme A + LysoPA(18:4(6Z,9Z,12Z,15Z)/0:0); catalyst: Glycerol-3-phosphate acyltransferase (GPAM)

## Proteins
Glycerol-3-phosphate dehydrogenase [NAD(+)], cytoplasmic (GPD1, P21695); 1-Acyl-sn-glycerol-3-phosphate acyltransferase epsilon (AGPAT5, Q9NUQ2); Phosphatidate cytidylyltransferase 2 (CDS2, O95674); CDP-diacylglycerol--glycerol-3-phosphate 3-phosphatidyltransferase, mitochondrial (PGS1, Q32NB8); Phosphatidylglycerophosphatase and protein-tyrosine phosphatase 1 (PTPMT1, Q8WUK0); Cardiolipin synthase (CRLS1, Q9UJA2); Glycerol-3-phosphate acyltransferase

## Genes in the diagram
GPAM

## Metabolites
Coenzyme A; Cytidine monophosphate; Cytidine triphosphate; Dihydroxyacetone phosphate; Glycerol 3-phosphate; Hydrogen Ion; LysoPA(18:4(6Z,9Z,12Z,15Z)/0:0); NAD; NADH; PA(18:4(6Z,9Z,12Z,15Z)/16:0); PG(16:0/16:0); Phosphate; Pyrophosphate; Stearidonoyl-CoA; Water

## References
PMID 16678169, PMID 21173190, PMID 22409430, PMID 18238778, PMID 16460752, PMID 24549054, PMID 7772607, PMID 14702039, PMID 17974005